Galactose metabolism in an organism or community that the file does not name
Subsystem of SRR9220302.asm1 (Gibbons-Lab/2021_microbiome_course_data), a genome-scale metabolic model of an organism or community that the file does not name. It holds 3 reactions and 2 genes.
The model file names no subsystems; reactions are grouped by the subsystem or pathway that their identifiers have in BiGG, VMH, KEGG or MetaCyc, so a group may be only a fragment of its pathway.

reaction | equation | compartment | EC | gene rule | PMID
Galactose-6-phosphate isomerase | D-Galactose 6-phosphate <-> D-Tagatose 6-phosphate | cytosol | - | - | -
Galactose 1 phosphate uridylyltransferase | Alpha-D-Galactose 1-phosphate + H+ + UTP <-> Diphosphate + UDPgalactose | cytosol | 2.7.7.10, 2.7.7.64 | k141_36_35 | -
Raffinose galactohydrolase | H2O + Raffinose -> D-Galactose + Sucrose | cytosol | 3.2.1.22 | k141_49_7 | -